pyrimidine deoxyribonucleotides biosynthesis from CTP in an organism or community that the file does not name
Subsystem of LPlantarum (Anna-cell/mimeco), a genome-scale metabolic model of an organism or community that the file does not name. It holds 44 reactions and 14 genes.

- H2O + ATP -> Phosphate + H+ + ADP in the cytosol. ATP phosphohydrolase (protein-secreting) (EC 7.1.2.2, 3.6.3.14), encoded by (WP_003641441.1 and WP_003641443.1) or WP_003641002.1 or WP_003641003.1 or WP_003641775.1 or WP_003641894.1 or WP_003641921.1 or WP_003643214.1 or WP_003646029.1. KEGG R00086; MetaNetX MNXR96131.
- ATP + 2'-Deoxy-5-hydroxymethylcytidine-5'-diphosphate <-> ADP + 2'-Deoxy-5-hydroxymethylcytidine-5'-triphosphate in the cytosol. ATP:2'-deoxy-5-hydroxymethylcytidine-5'-diphosphate phosphotransferase (EC 2.7.4.6), no gene assigned. KEGG R00139; MetaNetX MNXR106405.
- H2O + UDP -> Phosphate + 2 H+ + UMP in the cytosol. UDP phosphohydrolase (EC 3.6.1.6), encoded by WP_003643214.1. KEGG R00155; MetaNetX MNXR101931.
- ATP + UDP <-> ADP + UTP in the cytosol. ATP:UDP phosphotransferase (EC 2.7.4.6), no gene assigned. KEGG R00156; MetaNetX MNXR101935.
- H2O + UTP -> Phosphate + H+ + UDP in the cytosol. UTP phosphohydrolase (EC 3.6.1.15), encoded by WP_003643214.1. KEGG R00159; MetaNetX MNXR101933.
- H2O + GDP -> Phosphate + 2 H+ + GMP in the cytosol. GDP phosphohydrolase (EC 3.6.1.6), encoded by WP_003643214.1. KEGG R00328; MetaNetX MNXR101928.
- ATP + GDP <-> ADP + GTP in the cytosol. ATP:GDP phosphotransferase (EC 2.7.4.6), no gene assigned. KEGG R00330; MetaNetX MNXR96119.
- H2O + GTP -> Phosphate + H+ + GDP in the cytosol. GTP phosphohydrolase (vesicle-releasing) (EC 3.6.1.15), encoded by WP_003643214.1. KEGG R00335; MetaNetX MNXR102043.
- H2O + TPP -> Phosphate + 2 H+ + Thiamine phosphate in the cytosol. Thiamin diphosphate phosphohydrolase (EC 3.6.1.15), encoded by WP_003643214.1. KEGG R00615; MetaNetX MNXR104756.
- H2O + XTP -> Phosphate + H+ + XDP in the cytosol. nucleoside-triphosphatase (XTP) (EC 3.6.1.15), encoded by WP_003643214.1. MetaNetX MNXR102041.
- H2O + H+ + CMP -> NH3 + UMP in the cytosol. dCMP deaminase (CMP) (EC 3.5.4.12), encoded by WP_003645663.1.
- ATP + NDP <-> ADP + NTP in the cytosol. ATP:nucleoside-diphosphate phosphotransferase (EC 2.7.4.6), no gene assigned. KEGG R00331; MetaNetX MNXR106478.
- H2O + NTP -> Phosphate + H+ + NDP in the cytosol. NTP phosphohydrolase (EC 3.6.1.15), encoded by WP_003643214.1. KEGG R02319; MetaNetX MNXR107440.
- H2O + CDP -> Phosphate + 2 H+ + CMP in the cytosol. CDP phosphohydrolase (EC 3.6.1.6), encoded by WP_003643214.1. KEGG R00514; MetaNetX MNXR96559.
- H2O + CTP -> Phosphate + H+ + CDP in the cytosol. CTP phosphohydrolase (EC 3.6.1.15), encoded by WP_003643214.1. KEGG R00569; MetaNetX MNXR102045.
- ATP + CDP <-> ADP + CTP in the cytosol. ATP:CDP phosphotransferase (EC 2.7.4.6), no gene assigned. KEGG R00570; MetaNetX MNXR101936.
- CDP + trdrd -> H2O + dCDP + trdox in the cytosol. 2'-Deoxycytidine diphosphate:oxidized-thioredoxin 2'-oxidoreductase (EC 1.17.4.1), encoded by WP_003640950.1 and WP_013355235.1. KEGG R02024; MetaNetX MNXR104064.
- H2O + dCDP -> Phosphate + 2 H+ + dCMP in the cytosol. dCDP nucleotidohydrolase (EC 3.6.1.6), encoded by WP_003643214.1. KEGG R01667; MetaNetX MNXR101930.
- H2O + H+ + dCMP -> NH3 + dUMP in the cytosol. dCMP aminohydrolase (EC 3.5.4.12), encoded by WP_003645663.1. KEGG R01663; MetaNetX MNXR97185.
- H+ + ATP + dUMP <-> ADP + dUDP in the cytosol. ATP:dUMP phosphotransferase (EC 2.7.4.12, 2.7.4.13, 2.7.4.9), encoded by WP_003643941.1. KEGG R02098; MetaNetX MNXR105160.
- ATP + dUDP <-> ADP + dUTP in the cytosol. ATP:dUDP phosphotransferase (EC 2.7.4.6), no gene assigned. KEGG R02331; MetaNetX MNXR101938.
- H2O + dUTP -> Phosphate + H+ + dUDP in the cytosol. dUTP nucleotidohydrolase (EC 3.6.1.15), encoded by WP_003643214.1. KEGG R02330; MetaNetX MNXR102047.
- 5-10-Methylenetetrahydrofolate + dUMP -> Dihydrofolate + dTMP in the cytosol. 5,10-Methylenetetrahydrofolate:dUMP C-methyltransferase (EC 2.1.1.45), encoded by WP_013355564.1. KEGG R02101; MetaNetX MNXR104889.
- H+ + ATP + dTMP <-> ADP + dTDP in the cytosol. ATP:dTMP phosphotransferase (EC 2.7.4.12, 2.7.4.13, 2.7.4.9), encoded by WP_003643941.1. KEGG R02094; MetaNetX MNXR97804.
- H2O + dTDP -> Phosphate + 2 H+ + dTMP in the cytosol. dTDP phosphohydrolase (EC 3.6.1.6), encoded by WP_003643214.1. KEGG R02092; MetaNetX MNXR97807.
- 5-10-Methylenetetrahydrofolate + dUMP + FMNH2 <-> H+ + FMN + Tetrahydrofolate + dTMP in the cytosol. TMDSf (EC 2.1.1.45), encoded by WP_013355564.1.
- ATP + dTDP <-> ADP + TTP in the cytosol. ATP:dTDP phosphotransferase (EC 2.7.4.6), no gene assigned. KEGG R02093; MetaNetX MNXR101937.
- H2O + TTP -> Phosphate + H+ + dTDP in the cytosol. NUCLEOSIDE-TRIPHOSPHATASE-RXN (EC 3.6.1.15), encoded by WP_003643214.1.
- ATP + dCDP <-> ADP + dCTP in the cytosol. ATP:dCDP phosphotransferase (EC 2.7.4.6), no gene assigned. KEGG R02326; MetaNetX MNXR101939.
- H2O + dCTP -> Phosphate + H+ + dCDP in the cytosol. nucleoside triphosphate phosphohydrolase (EC 3.6.1.15), encoded by WP_003643214.1. MetaNetX MNXR102046.
- H2O + trdox + 2'-Deoxyribonucleoside diphosphate <-> trdrd + Ribonucleoside diphosphate in the cytosol. 2'-Deoxyribonucleoside diphosphate:oxidized-thioredoxin 2'-oxidoreductase (EC 1.17.4.1), encoded by WP_003640950.1 and WP_013355235.1. KEGG R04294; MetaNetX MNXR108790.
- ADP + trdrd -> H2O + dADP + trdox in the cytosol. 2'-Deoxyadenosine 5'-diphosphate:oxidized-thioredoxin 2'-oxidoreductase (EC 1.17.4.1), encoded by WP_003640950.1 and WP_013355235.1. KEGG R02017; MetaNetX MNXR104060.
- ATP + dADP <-> ADP + dATP in the cytosol. ATP:dADP phosphotransferase (EC 2.7.4.6), no gene assigned. KEGG R01137; MetaNetX MNXR101940.
- H2O + dATP -> Phosphate + H+ + dADP in the cytosol. nucleoside triphosphate phosphohydrolase (EC 3.6.1.15), encoded by WP_003643214.1. MetaNetX MNXR102042.
- GDP + trdrd -> H2O + dGDP + trdox in the cytosol. 2'-Deoxyguanosine 5'-diphosphate:oxidized-thioredoxin 2'-oxidoreductase (EC 1.17.4.1), encoded by WP_003640950.1 and WP_013355235.1. KEGG R02019; MetaNetX MNXR104062.
- ATP + dGDP <-> ADP + dGTP in the cytosol. ATP:dGDP phosphotransferase (EC 2.7.4.6), no gene assigned. KEGG R01857; MetaNetX MNXR96118.
- H2O + dGTP -> Phosphate + H+ + dGDP in the cytosol. nucleoside triphosphate phosphohydrolase (EC 3.6.1.15), encoded by WP_003643214.1. MetaNetX MNXR102044.
- H2O + dGDP -> Phosphate + 2 H+ + dGMP in the cytosol. NDPase (EC 3.6.1.6), encoded by WP_003643214.1. MetaNetX MNXR101929.
- UDP + trdrd -> H2O + dUDP + trdox in the cytosol. 2'-Deoxyuridine 5'-diphosphate:oxidized-thioredoxin 2'-oxidoreductase (EC 1.17.4.1), encoded by WP_003640950.1 and WP_013355235.1. KEGG R02018; MetaNetX MNXR104066.
- H2O + ITP -> Phosphate + H+ + IDP in the cytosol. ITP phosphohydrolase (EC 3.6.1.15), encoded by WP_003643214.1. KEGG R00719; MetaNetX MNXR100892.
- ATP + IDP <-> ADP + ITP in the cytosol. ATP:IDP phosphotransferase (EC 2.7.4.6), no gene assigned. KEGG R00722; MetaNetX MNXR101941.
- H2O + IDP -> Phosphate + 2 H+ + IMP in the cytosol. IDP phosphohydrolase (EC 3.6.1.6), encoded by WP_003643214.1. KEGG R00961; MetaNetX MNXR100807.
- ATP + dIDP <-> ADP + dITP in the cytosol. ATP:dIDP phosphotransferase (EC 2.7.4.6), no gene assigned. KEGG R03530; MetaNetX MNXR101934.
- H2O + dITP -> Phosphate + H+ + dIDP in the cytosol. nucleoside-triphosphatase (dITP) (EC 3.6.1.15), encoded by WP_003643214.1.

Genes: WP_003641441.1, WP_003641443.1, WP_003641002.1, WP_003641003.1, WP_003641775.1, WP_003641894.1, WP_003641921.1, WP_003643214.1, WP_003646029.1, WP_003645663.1, WP_003643941.1, WP_013355564.1, WP_003640950.1, WP_013355235.1